Pathway: Galactose metabolism - Clostridium sp. SY8519
KEGG pathway cls00052
Organism: Clostridium sp. SY8519 (Prokaryotes > Bacteria > Clostridia > Clostridium)
Genes are placed on KEGG's reference pathway by orthology. The organism may not use every step.
Class: Metabolism > Carbohydrate metabolism

UDP-Galf biosynthesis, UDP-Glc => UDP-Galf (module M01004, complete in this genome)
(1) UDP-glucose <=> UDP-alpha-D-galactose (R00291, EC 5.1.3.2). Catalysed by UDP-glucose 4-epimerase: CXIVA_01080.
(2) UDP-alpha-D-galactose <=> UDP-alpha-D-galactofuranose (R00505, EC 5.4.99.9). Catalysed by UDP-galactopyranose mutase: Glf (CXIVA_01100).

Further reactions
D-Tagatose 6-phosphate <=> D-Tagatose 1,6-bisphosphate. D-Tagatose 6-phosphate + ATP <=> D-Tagatose 1,6-bisphosphate + ADP (R03236, EC 2.7.1.11). Catalysed by 6-phosphofructokinase 1: CXIVA_05280.
D-Tagatose 6-phosphate <=> D-Tagatose 1,6-bisphosphate. CTP + D-Tagatose 6-phosphate <=> CDP + D-Tagatose 1,6-bisphosphate (R03237, EC 2.7.1.11). Catalysed by 6-phosphofructokinase 1: CXIVA_05280.
D-Tagatose 6-phosphate <=> D-Tagatose 1,6-bisphosphate. UTP + D-Tagatose 6-phosphate <=> UDP + D-Tagatose 1,6-bisphosphate (R03238, EC 2.7.1.11). Catalysed by 6-phosphofructokinase 1: CXIVA_05280.
D-Tagatose 6-phosphate <=> D-Tagatose 1,6-bisphosphate. ITP + D-Tagatose 6-phosphate <=> IDP + D-Tagatose 1,6-bisphosphate (R03239, EC 2.7.1.11). Catalysed by 6-phosphofructokinase 1: CXIVA_05280.
alpha-D-Glucose <=> alpha-D-Glucose 6-phosphate. ATP + alpha-D-Glucose <=> ADP + alpha-D-Glucose 6-phosphate (R01786, EC 2.7.1.2). Catalysed by glucokinase: CXIVA_04160.
Sucrose => D-Glucose + D-Fructose. Sucrose + H2O <=> D-Fructose + D-Glucose (R00801, EC 3.2.1.20, 3.2.1.26). Catalysed by alpha-glucosidase: CXIVA_11870; beta-fructofuranosidase: SacC_(BS) (CXIVA_15090).
Raffinose => Melibiose. Raffinose + H2O <=> Melibiose + D-Fructose (R02410, EC 3.2.1.26). Catalysed by beta-fructofuranosidase: SacC_(BS).
Stachyose => D-Gal alpha 1->6D-Gal alpha 1->6D-Glucose. Stachyose + H2O <=> D-Gal alpha 1->6D-Gal alpha 1->6D-Glucose + D-Fructose (R03635, EC 3.2.1.26). Catalysed by beta-fructofuranosidase: SacC_(BS).
D-Glucose 1-phosphate <=> alpha-D-Glucose 6-phosphate (R00959, EC 5.4.2.2). Catalysed by phosphoglucomutase: CXIVA_11800.

Compounds on the reference map, across all species
UDP-glucose; D-Glucose; UDP-alpha-D-galactose; D-Fructose 6-phosphate; Sucrose; D-Fructose; D-Glucose 1-phosphate; Glycerone phosphate; Glycerol; D-Glyceraldehyde 3-phosphate; D-Galactose; myo-Inositol; D-Mannose; Lactose; alpha-D-Glucose; alpha-D-Galactose 1-phosphate; Raffinose; D-Glyceraldehyde; alpha-D-Glucose 6-phosphate; D-Sorbitol; D-Tagatose; D-Galactonate; alpha-D-Galactose; D-Tagatose 6-phosphate; D-Galactose 6-phosphate; N-Acetyl-D-galactosamine; 2-Dehydro-3-deoxy-D-galactonate; alpha-D-Galactosyl-(1->3)-1D-myo-inositol; 2-Dehydro-3-deoxy-6-phospho-D-galactonate; Stachyose; Galactitol; D-Galactosamine; D-Galactono-1,5-lactone; D-Galactono-1,4-lactone; UDP-alpha-D-galactofuranose; D-Tagatose 1,6-bisphosphate; Lactose 6'-phosphate; Melibiitol; Epimelibiose; 3-beta-D-Galactosyl-sn-glycerol; Melibiose; D-Gal alpha 1->6D-Gal alpha 1->6D-Glucose; Galactan; Galactitol 1-phosphate; N-Acetyl-D-galactosamine 6-phosphate; D-Galactosamine 6-phosphate

Modules complete in this genome
UDP-Galf biosynthesis, UDP-Glc => UDP-Galf (M01004)

Related pathways
Glycolysis / Gluconeogenesis; Pentose phosphate pathway; Pentose and glucuronate interconversions; Fructose and mannose metabolism; Amino sugar and nucleotide sugar metabolism
